Path2Models BMID000000142530: Starch and sucrose metabolism
Organism: Lactobacillus rhamnosus (strain ATCC 53103 / GG)
28 reactions and 30 genes.
The model assigns no subsystems; reactions are grouped by the KEGG pathway of their KEGG reaction, so a group may be only a fragment of its pathway. Arrows are two-way because the pipeline did not curate directions.

reaction | equation | compartment | EC | gene rule | PMID
alpha-D-Glucose 6-phosphate ketol-isomerase | beta-D-fructofuranose 6-phosphate(2-) <=> alpha-D-glucose 6-phosphate(2-) | intracellular | 5.3.1.9 | LRHM_1037 or MetaCyc_GCGS_1078_MONOMER | -
alpha-D-Glucose 1-phosphate 1,6-phosphomutase | alpha-D-glucose 6-phosphate(2-) <=> alpha-D-glucose 1-phosphate(2-) | intracellular | 5.4.2.10, 5.4.2.2, 5.4.2.5, 5.4.2.6, 5.4.2.8 | LRHM_0878 or MetaCyc_GCGS_917_MONOMER | -
UTP:alpha-D-glucose-1-phosphate uridylyltransferase | H(+) + diphosphate(3-) + UDP-D-glucose(2-) <=> H(+) + UTP (3-) + alpha-D-glucose 1-phosphate(2-) | intracellular | 2.7.7.9 | LRHM_1014 or MetaCyc_GCGS_1055_MONOMER | -
ATP:alpha-D-glucose-1-phosphate adenylyltransferase | H(+) + ATP + alpha-D-glucose 1-phosphate(2-) <=> diphosphate(3-) + ADP-D-glucose | intracellular | 2.7.7.27 | LRHM_1947 or LRHM_1948 or MetaCyc_GCGS_2002_MONOMER or MetaCyc_GCGS_2003_MONOMER | -
ADP-glucose:1,4-alpha-D-glucan 4-alpha-D-glucosyltransferase | linear maltodextrin + ADP <=> ADP-D-glucose + linear maltodextrin | intracellular | 2.4.1.21 | LRHM_1946 | -
1,4-alpha-D-Glucan:1,4-alpha-D-glucan 6-alpha-D-(1,4-alpha-D-glucano)-transferase | linear maltodextrin <=> starch | intracellular | 2.4.1.18 | LRHM_1949 | -
1,4-alpha-D-Glucan:orthophosphate alpha-D-glucosyltransferase | linear maltodextrin + alpha-D-glucose 1-phosphate(2-) <=> starch + phosphate | intracellular | 2.4.1.1 | LRHM_1945 | -
1,4-alpha-D-Glucan glucohydrolase | starch + H2O <=> starch + alpha-D-glucose | intracellular | 3.2.1.10, 3.2.1.3 | LRHM_2589 | -
ATP:alpha-D-glucose 6-phosphotransferase | H(+) + alpha-D-glucose 6-phosphate(2-) + ADP <=> ATP + alpha-D-glucose | intracellular | 2.7.1.1, 2.7.1.2 | LRHM_1639 | -
sucrose alpha-glucohydrolase | sucrose + H2O <=> beta-D-fructofuranose + alpha-D-glucose | intracellular | 3.2.1.20, 3.2.1.21, 3.2.1.22, 3.2.1.26, 3.2.1.48 | LRHM_2024 or LRHM_2026 | -
D-Glucoside glucohydrolase | H2O + D-glucoside <=> a primary alcohol + alpha-D-glucose | intracellular | 3.2.1.21 | LRHM_0663 | -
beta-D-glucuronoside glucuronosohydrolase | acceptor beta-D-glucuronoside + H2O <=> D-glucopyranuronate + a primary alcohol | intracellular | 3.2.1.31 | LRHM_0050 | -
maltose glucohydrolase | maltose + H2O <=> 2 alpha-D-glucose | intracellular | 3.2.1.20 | LRHM_2024 | -
Isomaltose 6-alpha-D-glucanohydrolase | H2O + isomaltose <=> D-glucopyranose + alpha-D-glucose | intracellular | 3.2.1.10, 3.2.1.21 | LRHM_2589 | -
alpha-D-Glucose 6-phosphate phosphohydrolase | H2O + alpha-D-glucose 6-phosphate(2-) <=> phosphate + alpha-D-glucose | intracellular | 3.1.3.9 | LRHM_1639 | -
alpha,alpha-Trehalose-6-phosphate phosphoglucohydrolase | H2O + alpha,alpha-trehalose 6-phosphate(2-) <=> D-glucopyranose + beta-D-glucose 6-phosphate(2-) | intracellular | 3.2.1.122, 3.2.1.93 | LRHM_2594 or LRHM_0581 | -
beta-D-Glucose 1-phosphate 1,6-phosphomutase | beta-D-glucose 1-phosphate(2-) <=> beta-D-glucose 6-phosphate(2-) | intracellular | 5.4.2.6 | LRHM_0903 or MetaCyc_GCGS_943_MONOMER | -
Maltose-6'-phosphate 6-phosphoglucohydrolase | H2O + maltose 6'-phosphate(2-) <=> D-glucopyranose + beta-D-glucose 6-phosphate(2-) | intracellular | 3.2.1.122 | LRHM_2594 | -
Maltose:phosphate 1-beta-D-glucosyltransferase | maltose + phosphate <=> D-glucopyranose + beta-D-glucose 1-phosphate(2-) | intracellular | 2.4.1.8 | LRHM_0902 | -
1,4-alpha-D-Glucan:1,4-alpha-D-glucan 4-alpha-D-glycosyltransferase | maltose <=> D-glucopyranose + linear maltodextrin | intracellular | 2.4.1.25 | LRHM_2024 | -
ATP:D-fructose 6-phosphotransferase | H(+) + ADP + beta-D-fructofuranose 6-phosphate(2-) <=> beta-D-fructofuranose + ATP | intracellular | 2.7.1.1, 2.7.1.4 | LRHM_0393 | -
Sucrose 6-phosphate fructohydrolase | H2O + Sucrose 6-phosphate <=> beta-D-fructofuranose + alpha-D-glucose 6-phosphate(2-) | intracellular | 3.2.1.26, 3.2.1.- | LRHM_2026 | -
cellobiose glucohydrolase | H2O + cellobiose <=> 2 beta-D-glucose | intracellular | 3.2.1.21 | LRHM_0663 | -
1,4-beta-D-Glucan glucohydrolase | H2O + Cellulose <=> beta-D-glucose + Cellulose | intracellular | 3.2.1.21 | LRHM_0663 | -
protein-Npi-phospho-L-histidine:sugar phosphotransferase | 2 H(+) + Sucrose 6-phosphate + Protein histidine <=> sucrose + Protein N(pi)-phospho-L-histidine | intracellular | 2.7.1.69 | LRHM_0125 or LRHM_2022 | -
R02780 | 2 H(+) + alpha,alpha-trehalose 6-phosphate(2-) + Protein histidine <=> alpha,alpha-trehalose + Protein N(pi)-phospho-L-histidine | intracellular | 2.7.1.69 | LRHM_2598 | -
Protein-N(pai)-phosphohistidine:sugar N(pai)-phosphotransferase | 2 H(+) + maltose 6'-phosphate(2-) + Protein histidine <=> maltose + Protein N(pi)-phospho-L-histidine | intracellular | 2.7.1.69 | LRHM_2595 or LRHM_2598 | -
sucrose-6F-phosphate phosphohydrolase | sucrose + phosphate <=> sucrose 6(F)-phosphate(2-) + H2O | intracellular | 3.1.3.24 | MetaCyc_GCGS_2081_MONOMER | -